Synechocystis_6803 (krotlkpt/syn-growth-fit): Folate Metabolism
Organism: Synechocystis sp. PCC 6803
5 reactions and 7 genes.
The model file names no subsystems; reactions are grouped by the subsystem or pathway that their identifiers have in BiGG, VMH, KEGG or MetaCyc, so a group may be only a fragment of its pathway.

- Glycolaldehyde + NAD+ + H2O -> Glycolate + NADH + 2 H+ in the cytosol. Glycolaldehyde dehydrogenase (EC 1.2.1.3), encoded by slr0091.
- 10-Formyltetrahydrofolate + H2O -> Formate + Tetrahydrofolate + H+ in the cytosol. Formyltetrahydrofolate deformylase (EC 3.5.1.10), encoded by sll0070.
- Glycine + Tetrahydrofolate + NAD+ -> 5,10-Methylenetetrahydrofolate + NH3 + CO2 + NADH in the cytosol. Glycine Cleavage System (EC 2.1.2.10), encoded by sll0171 and slr0293 and slr0879 and slr1096.
- 5,10-Methylenetetrahydrofolate + NADP+ <-> 5,10-Methenyltetrahydrofolate + NADPH in the cytosol. Methylenetetrahydrofolate dehydrogenase (NADP) (EC 1.5.1.5), encoded by sll0753.
- 5,10-Methenyltetrahydrofolate + H2O <-> 10-Formyltetrahydrofolate + H+ in the cytosol. Methenyltetrahydrofolate cyclohydrolase (EC 3.5.4.9), encoded by sll0753.

Genes: slr0091, sll0070, sll0753, sll0171, slr0293, slr0879, slr1096